GCF_012271835.1 (pascalaldo/bigg_models_data): Cell Envelope Biosynthesis, Cellulose Metabolism
Organism: an organism or community that the file does not name
3 reactions.
The model file names no subsystems; reactions are grouped by the subsystem or pathway that their identifiers have in BiGG, VMH, KEGG or MetaCyc, so a group may be only a fragment of its pathway.

1. Cellulose synthase  UDP forming (CELLS)
   H2O [cytosol] + 4 UDPglucose [cytosol] -> Cellulose (n=4 repeating units) [periplasm] + 4 H+ [cytosol] + 4 UDP [cytosol]

2. Endo 1 4 D glucanase cellolose (CELASEpp)
   Cellulose (n=4 repeating units) + H2O -> 2 Cellobiose  (periplasm)

3. Beta glucosidase  periplasmic (BGLApp)
   Cellobiose + H2O -> 2 D-Glucose  (periplasm)